Gut microbiome atlas model msp_0426: genome-scale metabolic model of Dialister sp. CAG:486 (metagenomic species pangenome msp_0426)
An automatically built model of a metagenomic species pangenome from the Human Gut Microbiome Atlas. It has no gene rules.

The model has 1622 reactions, 1563 metabolites and 0 genes. Metabolites by compartment: cytosol 1420, boundary 142, extracellularC 1.
The model file names no subsystems; reactions are grouped by the subsystem or pathway that their identifiers have in BiGG, VMH, KEGG or MetaCyc, so a group may be only a fragment of its pathway.

Subsystems (reactions, genes):
- Reactions with no subsystem: 429, 0
- Transport: 153, 0
- Exchange and demand reactions: 133, 0
- Purine metabolism: 70, 0
- Pyrimidine metabolism: 51, 0
- Porphyrin and chlorophyll metabolism: 48, 0
- Fatty acid biosynthesis: 47, 0
- Cysteine and methionine metabolism: 31, 0
- Glycine, serine and threonine metabolism: 22, 0
- Arginine and proline metabolism: 22, 0
- Galactose metabolism: 22, 0
- Phenylalanine, tyrosine and tryptophan biosynthesis: 19, 0
- Nicotinate and nicotinamide metabolism: 18, 0
- Alanine, aspartate and glutamate metabolism: 18, 0
- Aminoacyl-tRNA biosynthesis: 18, 0
- Glycolysis / Gluconeogenesis: 16, 0
- One carbon pool by folate: 16, 0
- Lipopolysaccharide biosynthesis: 16, 0
- Lysine biosynthesis: 15, 0
- Terpenoid backbone biosynthesis: 15, 0
- Amino sugar and nucleotide sugar metabolism: 14, 0
- Folate biosynthesis: 14, 0
- Fatty Acid Degradation: 13, 0
- Pentose phosphate pathway: 13, 0
- Glycerolipid metabolism: 12, 0
- Fatty acid elongation: 12, 0
- Pantothenate and CoA biosynthesis: 11, 0
- Riboflavin metabolism: 11, 0
- Histidine metabolism: 11, 0
- Drug metabolism - other enzymes: 11, 0
- Thiamine metabolism: 10, 0
- Valine, leucine and isoleucine degradation: 10, 0
- Tyrosine metabolism: 10, 0
- Pyruvate metabolism: 9, 0
- Phenylalanine metabolism: 9, 0
- Glyoxylate and dicarboxylate metabolism: 9, 0
- Valine, leucine and isoleucine biosynthesis: 9, 0
- Pentose and glucuronate interconversions: 8, 0
- Glycerophospholipid metabolism: 8, 0
- Butanoate metabolism: 8, 0
- Peptidoglycan biosynthesis: 8, 0
- Starch and sucrose metabolism: 7, 0
- Nitrogen metabolism: 7, 0
- Vitamin B6 metabolism: 7, 0
- Citrate cycle (TCA cycle): 7, 0
- beta-Alanine metabolism: 7, 0
- Ubiquinone and other terpenoid-quinone biosynthesis: 7, 0
- Fructose and mannose metabolism: 7, 0
- Lysine degradation: 6, 0
- Tryptophan metabolism: 6, 0
- Biotin metabolism: 6, 0
- Streptomycin biosynthesis: 6, 0
- Selenocompound metabolism: 6, 0
- Chloroalkane and chloroalkene degradation: 6, 0
- alpha-Linolenic acid metabolism: 6, 0
- Methane metabolism: 5, 0
- Propanoate metabolism: 5, 0
- Cyanoamino acid metabolism: 5, 0
- Ascorbate and aldarate metabolism: 5, 0
- Glutathione metabolism: 4, 0
- Inositol phosphate metabolism: 4, 0
- Sphingolipid metabolism: 4, 0
- Limonene and pinene degradation: 4, 0
- Carbon fixation in photosynthetic organisms: 3, 0
- D-Glutamine and D-glutamate metabolism: 3, 0
- D-Alanine metabolism: 3, 0
- Sulfur metabolism: 3, 0
- Phosphonate and phosphinate metabolism: 3, 0
- Benzoate degradation: 3, 0
- D-Arginine and D-ornithine metabolism: 3, 0
- Steroid biosynthesis: 3, 0
- Biosynthesis of unsaturated fatty acids: 3, 0
- Nitrotoluene degradation: 3, 0
- Taurine and hypotaurine metabolism: 2, 0
- Synthesis and degradation of ketone bodies: 2, 0
- L-idonate degradation: 2, 0
- C5-Branched dibasic acid metabolism: 2, 0
- Tropane, piperidine and pyridine alkaloid biosynthesis: 2, 0
- Penicillin and cephalosporin biosynthesis: 2, 0
- enterobacterial common antigen biosynthesis: 2, 0
- Steroid hormone biosynthesis: 2, 0
- Aminobenzoate degradation: 2, 0
- Butirosin and neomycin biosynthesis: 2, 0
- Naphthalene degradation: 2, 0
- adenosylcobalamin biosynthesis II (aerobic): 2, 0
- tetrahydropteridine recycling: 2, 0
- Geraniol degradation: 2, 0
- (aminomethyl)phosphonate degradation: 1, 0
- pyruvate fermentation to acetate and lactate I: 1, 0
- superpathway of chorismate metabolism: 1, 0
- S-methyl-5-thio-alpha-D-ribose 1-phosphate degradation II: 1, 0
- guaiacol biosynthesis: 1, 0
- choline-O-sulfate degradation: 1, 0
- superpathway of (Kdo)2-lipid A biosynthesis: 1, 0
- succinoglycan biosynthesis: 1, 0
- 4-hydroxyphenylacetate degradation: 1, 0
- sedoheptulose bisphosphate bypass: 1, 0
- L-lysine biosynthesis I: 1, 0
- Polyketide sugar unit biosynthesis: 1, 0
- phenylmercury acetate degradation: 1, 0
- Caprolactam degradation: 1, 0
- oleate beta-oxidation (isomerase-dependent, yeast): 1, 0
- lactose degradation II: 1, 0
- Chlorocyclohexane and chlorobenzene degradation: 1, 0
- poly(ribitol phosphate) wall teichoic acid biosynthesis I (B. subtilis): 1, 0
- unsaturated, even numbered fatty acid beta-oxidation: 1, 0
- Isoflavonoid biosynthesis: 1, 0
- Phenylpropanoid biosynthesis: 1, 0
- Biosynthesis of ansamycins: 1, 0
- colanic acid building blocks biosynthesis: 1, 0
- long-chain fatty acid activation: 1, 0
- N-Glycan biosynthesis: 1, 0
- Ether lipid metabolism: 1, 0
- Glycosphingolipid biosynthesis - ganglio series: 1, 0
- UREA CYCLE: 1, 0
- vancomycin resistance I: 1, 0
- Styrene degradation: 1, 0
- superpathway of cytosolic glycolysis (plants), pyruvate dehydrogenase and TCA cycle: 1, 0
- superpathway of fatty acid biosynthesis II (plant): 1, 0
- palmitate biosynthesis I (animals and fungi): 1, 0
- spermine and spermidine degradation I: 1, 0
- superpathway of phospholipid biosynthesis I (bacteria): 1, 0
- sulfide oxidation III (persulfide dioxygenase): 1, 0
- ATP biosynthesis: 1, 0
- L-leucine degradation I: 1, 0

Biomass reaction Biomass_Bacteria: 54.613 H2O + 59.98 ATP + 0.001787 NAD + 4.5e-05 NADH + 0.000335 NADPH + 0.000112 NADP + 0.000168 CoA + 0.01128 NH3 + 0.000223 FAD + 0.000223 Pyridoxal phosphate + 0.000223 S-Adenosyl-L-methionine + 0.000279 Acetyl-CoA + 0.2557 L-Glutamate + 0.000223 Heme + 0.003008 Mn2+ + 0.5953 Glycine + 0.003008 Zn2+ + 0.4991 L-Alanine + 0.2091 GTP + 0.3334 L-Lysine + 0.2342 L-Aspartate + 0.000223 GSH + 0.00376 Sulfate + 0.2874 L-Arginine + 0.1298 CTP + 0.2557 L-Glutamine + 0.2097 L-Serine + 0.000223 TPP + 0.003008 Cu2+ + 0.1493 L-Methionine + 0.1401 UTP + 0.004512 Ca2+ + 0.05523 L-Tryptophan + 0.18 L-Phenylalanine + 0.134 L-Tyrosine + 3.1e-05 Malonyl-CoA + 9.8e-05 Succinyl-CoA + 0.08899 L-Cysteine + 0.000223 Tetrahydrofolate + 0.004512 Cl- + 0.4378 L-Leucine + 0.02481 dATP + 0.03327 Putrescine + 0.0921 L-Histidine + 0.000223 5-10-Methylenetetrahydrofolate + 0.2148 L-Proline + 0.2342 L-Asparagine + 0.003008 Co2+ + 0.4119 L-Valine + 0.2465 L-Threonine + 0.000223 10-Formyltetrahydrofolate + 0.000223 Chorismate + 0.000223 Riboflavin + 0.02561 dGTP + 0.007519 Mg + 0.006744 Spermidine + 0.2823 L-Isoleucine + 0.000223 5-Methyltetrahydrofolate + 0.02561 dCTP + 0.02481 TTP + 0.000223 Siroheme + 5.5e-05 Bactoprenyl diphosphate + 0.006767 Fe2+ + 0.006767 fe3 + 0.001345 two linked disacharide tripeptide murein units (uncrosslinked, middle of chain) + 0.000605 two disacharide linked murein units, tripeptide crosslinked tetrapeptide (A2pm->D-ala) (middle of chain) + 0.005381 two linked disacharide tetrapeptide murein units (uncrosslinked, middle of chain) + 0.005448 two disacharide linked murein units, tetrapeptide corsslinked tetrapeptide (A2pm->D-ala) (middle of chain) + 0.000673 three disacharide linked murein units (tetrapeptide crosslinked tetrapeptide (A2pm->D-ala) & tetrapeptide corsslinked tetrapeptide (A2pm->D-ala)) (middle of chain) => 59.81 ADP + 58.8062 Phosphate + 0.7498 PPi + 59.81 H+ + Biomass